Gut microbiome atlas model msp_0568: Propanoate metabolism
Organism: Prevotella sp. CAG:1124 (metagenomic species pangenome msp_0568)
9 reactions.
The model file names no subsystems; reactions are grouped by the subsystem or pathway that their identifiers have in BiGG, VMH, KEGG or MetaCyc, so a group may be only a fragment of its pathway.

1. Propinol adenylate:CoA ligase (AMP-forming), EC 6.2.1.1, 6.2.1.17
   CoA + Propionyladenylate => AMP + Propionyl-CoA  (cytosol)

2. acetyl-CoA:phosphate acetyltransferase, EC 2.3.1.8
   Phosphate + H+ + Propionyl-CoA <=> CoA + Propionyl phosphate  (cytosol)

3. ATP:acetate phosphotransferase, EC 2.7.2.1, 2.7.2.15
   ADP + Propionyl phosphate => ATP + H+ + Propionate  (cytosol)

4. Propanoyl-CoA:(acceptor) 2,3-oxidoreductase, EC 1.3.99.3
   Propionyl-CoA + Electron-transferring flavoprotein <=> Acrylyl-CoA + Reduced electron-transferring flavoprotein  (cytosol)

5. Lactoyl-CoA hydro-lyase, EC 4.2.1.54
   Lactoyl-CoA <=> H2O + Acrylyl-CoA  (cytosol)

6. Glycerone-phosphate phospho-lyase, EC 4.2.3.3
   Glycerone-phosphate => Phosphate + H+ + 2-Oxopropanal  (cytosol)

7. Propanoate:CoA ligase (AMP-forming), EC 6.2.1.1, 6.2.1.17
   PPi + Propionyladenylate => ATP + H+ + Propionate  (cytosol)

8. Propane-1,2-diol:NAD+ oxidoreductase, EC 1.1.1.77
   NADH + H+ + L-Lactaldehyde => NAD + 1,2-Propanediol  (cytosol)

9. Propane-1,3-diol:NAD+ 1-oxidoreductase, EC 1.1.1.202
   NADH + H+ + Propanal => NAD + Optal  (cytosol)